Biotin metabolism in Chlamydophila pecorum (strain ATCC VR-628 / E58)
Subsystem of Path2Models BMID000000141644, a genome-scale metabolic model of Chlamydophila pecorum (strain ATCC VR-628 / E58). It holds 16 reactions and 14 genes.
The model assigns no subsystems; reactions are grouped by the KEGG pathway of their KEGG reaction, so a group may be only a fragment of its pathway. Arrows are two-way because the pipeline did not curate directions.

1. Biotinyl-5'-AMP:apo-[carboxylase] ligase (AMP-forming), EC 6.3.4.10, 6.3.4.11, 6.3.4.15, 6.3.4.9
   H(+) + AMP + Holo-[carboxylase] <-> biotinyl-5'-AMP + Apo-[carboxylase]  (intracellular)
   Genes: G5S_0175

2. biotin:CoA ligase (AMP-forming), EC 6.2.1.11, 6.3.4.10, 6.3.4.11, 6.3.4.15, 6.3.4.9
   H(+) + ATP + biotin <-> diphosphate(3-) + biotinyl-5'-AMP  (intracellular)
   Genes: G5S_0175

3. 6-Carboxyhyxanoate:CoA ligase (AMP-forming), EC 6.2.1.14
   diphosphate(3-) + AMP + pimeloyl-CoA(5-) <-> CoA + pimelate(2-) + ATP  (intracellular)
   Genes: MetaCyc_GHCA_1016_MONOMER

4. dethiobiotin:sulfur sulfurtransferase, EC 2.8.1.6
   2 H(+) + dethiobiotin(1-) + 2 S-adenosyl-L-methionine + 2 e(-) + a sulfur acceptor <-> biotin + 2 5'-deoxyadenosine + 2 L-methionine zwitterion  (intracellular)
   Genes: G5S_1098

5. 7,8-Diaminononanoate:carbon-dioxide cyclo-ligase, EC 6.3.3.3
   3 H(+) + dethiobiotin(1-) + ADP + phosphate <-> 7,8-diaminononanoate cation + CO(2) + ATP  (intracellular)
   Genes: G5S_1100 or MetaCyc_GHCA_1017_MONOMER

6. 6-Carboxyhexanoyl-CoA:L-alanine C-carboxyhexanoyltransferase (decarboxylating), EC 2.3.1.47
   H(+) + L-alanine zwitterion + pimeloyl-CoA(5-) <-> 8-amino-7-oxononanoic acid zwitterion + CoA + CO(2)  (intracellular)
   Genes: G5S_0109 or G5S_1099 or MetaCyc_GHCA_102_MONOMER or MetaCyc_GHCA_1016_MONOMER

7. S-Adenosyl-L-methionine:8-amino-7-oxononanoate aminotransferase, EC 2.6.1.62
   8-amino-7-oxononanoic acid zwitterion + S-adenosyl-L-methionine <-> 7,8-diaminononanoate cation + S-adenosyl-4-methylthio-2-oxobutanoate  (intracellular)
   Genes: G5S_1101 or MetaCyc_GHCA_1018_MONOMER

8. RXN-11484.c, EC 2.3.1.47
   8-amino-7-oxononanoic acid zwitterion + CO(2) + holo-[acyl-carrier protein] <-> Pimelyl-[acyl-carrier protein] + L-alanine zwitterion  (intracellular)
   Genes: G5S_0109 or G5S_1099

9. glutaryl-[acp]-methyl-ester:malonyl-[acyl-carrier protein] C-acyltransferase (decarboxylating), EC 2.3.1.179, 2.3.1.41
   CO(2) + holo-[acyl-carrier protein] + 3-Ketopimeloyl-[acp] methyl ester <-> carboxyacetyl-[acyl-carrier protein] + Glutaryl-[acp] methyl ester  (intracellular)
   Genes: G5S_0116

10. glutaryl-[acp]-methyl-ester:NADP+ oxidoreductase, EC 1.3.1.10
   H(+) + NADPH + Enoylglutaryl-[acp] methyl ester <-> NADP(+) + Glutaryl-[acp] methyl ester  (intracellular)
   Genes: G5S_0728

11. 3-hydroxyglutaryl-[acp]-methyl-ester:NADP+ oxidoreductase, EC 1.1.1.100
   H(+) + NADPH + 3-Ketoglutaryl-[acp] methyl ester <-> NADP(+) + 3-Hydroxyglutaryl-[acp] methyl ester  (intracellular)
   Genes: G5S_0841

12. 3-hydroxyglutaryl-[acp]-methyl-ester hydro-lyase, EC 4.2.1.59
   H2O + Enoylglutaryl-[acp] methyl ester <-> 3-Hydroxyglutaryl-[acp] methyl ester  (intracellular)
   Genes: G5S_0394

13. 3-hydroxypimeloyl-[acp]-methyl-ester:NADP+ oxidoreductase, EC 1.1.1.100
   H(+) + NADPH + 3-Ketopimeloyl-[acp] methyl ester <-> NADP(+) + 3-Hydroxypimeloyl-[acp] methyl ester  (intracellular)
   Genes: G5S_0841

14. 3-hydroxypimeloyl-[acp]-methyl-ester hydro-lyase, EC 4.2.1.59
   H2O + Enoylpimeloyl-[acp] methyl ester <-> 3-Hydroxypimeloyl-[acp] methyl ester  (intracellular)
   Genes: G5S_0394

15. pimelyl-[acyl-carrier protein]-methyl-ester:NADP+ oxidoreductase, EC 1.3.1.10
   H(+) + NADPH + Enoylpimeloyl-[acp] methyl ester <-> Pimelyl-[acyl-carrier protein] methyl ester + NADP(+)  (intracellular)
   Genes: G5S_0728

16. malonyl-[acyl-carrier protein]-methyl-ester:malonyl-[acyl-carrier protein] C-acyltransferase, EC 2.3.1.179, 2.3.1.41
   CO(2) + holo-[acyl-carrier protein] + 3-Ketoglutaryl-[acp] methyl ester <-> carboxyacetyl-[acyl-carrier protein] + Malonyl-[acp] methyl ester  (intracellular)
   Genes: G5S_0116